One subsystem of AGORA2 Ruminococcaceae nov ERR1022452, a genome-scale metabolic model of Ruminococcaceae nov ERR1022452, version 2.01: 76 reactions and 5 genes.

- proton + Malonyl-[acyl-carrier protein] + Octanoyl-ACP (n-C8:0ACP) → 3-Oxodecanoyl-[acyl-carrier protein] + acyl carrier protein + Carbon dioxide in the cytosol. 3-oxoacyl-[acyl-carrier-protein] synthase (n-C10:0) (EC 2.3.1.41), encoded by ERR1022452.contigs.RAST.CDS.2703 and ERR1022452.contigs.RAST.CDS.2700.
- 3-Oxodecanoyl-[acyl-carrier protein] + proton + Nicotinamide adenine dinucleotide phosphate - reduced ⇌ (R)-3-Hydroxydecanoyl-[acyl-carrier protein] + Nicotinamide adenine dinucleotide phosphate in the cytosol. 3-oxoacyl-[acyl-carrier-protein] reductase (n-C10:0) (EC 1.1.1.100), encoded by ERR1022452.contigs.RAST.CDS.1305 or ERR1022452.contigs.RAST.CDS.1770 or ERR1022452.contigs.RAST.CDS.2702.
- 10-methyl-undecanoyl-ACP + proton + Malonyl-[acyl-carrier protein] → 12-methyl-3-oxo-tridecanoyl-ACP + acyl carrier protein + Carbon dioxide in the cytosol. 10-methyl-undecanoyl-ACPmalonyl-[acyl-carrier-protein] C-acyltransferase (decarboxylating) (EC 2.3.1.41), encoded by ERR1022452.contigs.RAST.CDS.2703 and ERR1022452.contigs.RAST.CDS.2700.
- 12-methyl-3-oxo-tridecanoyl-ACP + proton + Nicotinamide adenine dinucleotide phosphate - reduced ⇌ 12-methyl-3-hydroxy-tridecanoyl-ACP + Nicotinamide adenine dinucleotide phosphate in the cytosol. 12-methyl-3-oxo-tridecanoyl-ACPNADP+ oxidoreductase (EC 1.1.1.100), encoded by ERR1022452.contigs.RAST.CDS.1770 or ERR1022452.contigs.RAST.CDS.2702 or ERR1022452.contigs.RAST.CDS.1305.
- Decanoyl-ACP (n-C10:0ACP) + proton + Malonyl-[acyl-carrier protein] → 3-Oxododecanoyl-[acyl-carrier protein] + acyl carrier protein + Carbon dioxide in the cytosol. 3-oxoacyl-[acyl-carrier-protein] synthase (n-C12:0) (EC 2.3.1.41), encoded by ERR1022452.contigs.RAST.CDS.2703 and ERR1022452.contigs.RAST.CDS.2700.
- 3-Oxododecanoyl-[acyl-carrier protein] + proton + Nicotinamide adenine dinucleotide phosphate - reduced ⇌ (R)-3-Hydroxydodecanoyl-[acyl-carrier protein] + Nicotinamide adenine dinucleotide phosphate in the cytosol. 3-oxoacyl-[acyl-carrier-protein] reductase (n-C12:0) (EC 1.1.1.100), encoded by ERR1022452.contigs.RAST.CDS.1305 or ERR1022452.contigs.RAST.CDS.2702 or ERR1022452.contigs.RAST.CDS.1770.
- 12-methyl-tridecanoyl-ACP + proton + Malonyl-[acyl-carrier protein] → 14-methyl-3-oxo-pentadecanoyl-ACP + acyl carrier protein + Carbon dioxide in the cytosol. 12-methyl-tridecanoyl-ACPmalonyl-[acyl-carrier-protein] C-acyltransferase (decarboxylating) (EC 2.3.1.41), encoded by ERR1022452.contigs.RAST.CDS.2703 and ERR1022452.contigs.RAST.CDS.2700.
- 14-methyl-3-oxo-pentadecanoyl-ACP + proton + Nicotinamide adenine dinucleotide phosphate - reduced ⇌ 14-methyl-3-hydroxy-pentadecanoyl-ACP + Nicotinamide adenine dinucleotide phosphate in the cytosol. 14-methyl-3-oxo-pentadecanoyl-ACPNADP+ oxidoreductase (EC 1.1.1.100), encoded by ERR1022452.contigs.RAST.CDS.1305 or ERR1022452.contigs.RAST.CDS.2702 or ERR1022452.contigs.RAST.CDS.1770.
- Dodecanoyl-ACP (n-C12:0ACP) + proton + Malonyl-[acyl-carrier protein] → 3-Oxotetradecanoyl-[acyl-carrier protein] + acyl carrier protein + Carbon dioxide in the cytosol. 3-oxoacyl-[acyl-carrier-protein] synthase (n-C14:0) (EC 2.3.1.41), encoded by ERR1022452.contigs.RAST.CDS.2700 and ERR1022452.contigs.RAST.CDS.2703.
- 3-Oxotetradecanoyl-[acyl-carrier protein] + proton + Nicotinamide adenine dinucleotide phosphate - reduced ⇌ (R)-3-Hydroxytetradecanoyl-[acyl-carrier protein] + Nicotinamide adenine dinucleotide phosphate in the cytosol. 3-oxoacyl-[acyl-carrier-protein] reductase (n-C14:0) (EC 1.1.1.100), encoded by ERR1022452.contigs.RAST.CDS.1770 or ERR1022452.contigs.RAST.CDS.2702 or ERR1022452.contigs.RAST.CDS.1305.
- proton + Malonyl-[acyl-carrier protein] + Myristoyl-ACP (n-C14:0ACP) → 3-Oxohexadecanoyl-[acyl-carrier protein] + acyl carrier protein + Carbon dioxide in the cytosol. 3-oxoacyl-[acyl-carrier-protein] synthase (n-C16:0) (EC 2.3.1.41), encoded by ERR1022452.contigs.RAST.CDS.2703 and ERR1022452.contigs.RAST.CDS.2700.
- 3-Oxohexadecanoyl-[acyl-carrier protein] + proton + Nicotinamide adenine dinucleotide phosphate - reduced ⇌ R-3-hydroxypalmitoyl-[acyl-carrier protein] + Nicotinamide adenine dinucleotide phosphate in the cytosol. 3-oxoacyl-[acyl-carrier-protein] reductase (n-C16:0) (EC 1.1.1.100), encoded by ERR1022452.contigs.RAST.CDS.1770 or ERR1022452.contigs.RAST.CDS.2702 or ERR1022452.contigs.RAST.CDS.1305.
- proton + Malonyl-[acyl-carrier protein] + Palmitoyl-ACP (n-C16:0ACP) → 3-Oxooctadecanoyl-[acyl-carrier protein] + acyl carrier protein + Carbon dioxide in the cytosol. 3-oxoacyl-[acyl-carrier-protein] synthase (n-C18:0) (EC 2.3.1.41), encoded by ERR1022452.contigs.RAST.CDS.2700 and ERR1022452.contigs.RAST.CDS.2703.
- 3-Oxooctadecanoyl-[acyl-carrier protein] + proton + Nicotinamide adenine dinucleotide phosphate - reduced ⇌ (R)-3-Hydroxyoctadecanoyl-[acyl-carrier protein] + Nicotinamide adenine dinucleotide phosphate in the cytosol. 3-oxoacyl-[acyl-carrier-protein] reductase (n-C18:0) (EC 1.1.1.100), encoded by ERR1022452.contigs.RAST.CDS.1305 or ERR1022452.contigs.RAST.CDS.1770 or ERR1022452.contigs.RAST.CDS.2702.
- 2-methylpropionyl-ACP,isobutyryl-ACP + proton + Malonyl-[acyl-carrier protein] → 4-methyl-3-oxo-pentanoyl-ACP + acyl carrier protein + Carbon dioxide in the cytosol. 2-methylpropionyl-ACPmalonyl-[acyl-carrier-protein] C-acyltransferase (decarboxylating) (EC 2.3.1.41), encoded by ERR1022452.contigs.RAST.CDS.2700 and ERR1022452.contigs.RAST.CDS.2703.
- 4-methyl-3-oxo-pentanoyl-ACP + proton + Nicotinamide adenine dinucleotide phosphate - reduced ⇌ 4-methyl-3-hydroxy-pentanoyl-ACP + Nicotinamide adenine dinucleotide phosphate in the cytosol. 4-methyl-3-oxo-pentanoyl-ACPNADP+ oxidoreductase (EC 1.1.1.100), encoded by ERR1022452.contigs.RAST.CDS.2702 or ERR1022452.contigs.RAST.CDS.1770 or ERR1022452.contigs.RAST.CDS.1305.
- 3-methylbutanoyl-ACP,isovaleryl-ACP + proton + Malonyl-[acyl-carrier protein] → 5-methyl-3-oxo-hexanoyl-ACP + acyl carrier protein + Carbon dioxide in the cytosol. 3-methylbutanoyl-ACPmalonyl-[acyl-carrier-protein] C-acyltransferase (decarboxylating) (EC 2.3.1.41), encoded by ERR1022452.contigs.RAST.CDS.2700 and ERR1022452.contigs.RAST.CDS.2703.
- 5-methyl-3-oxo-hexanoyl-ACP + proton + Nicotinamide adenine dinucleotide phosphate - reduced ⇌ 5-methyl-3-hydroxy-hexanoyl-ACP + Nicotinamide adenine dinucleotide phosphate in the cytosol. 5-methyl-3-oxo-hexanoyl-ACPNADP+ oxidoreductase (EC 1.1.1.100), encoded by ERR1022452.contigs.RAST.CDS.2702 or ERR1022452.contigs.RAST.CDS.1770 or ERR1022452.contigs.RAST.CDS.1305.
- 5-methyl-3-hydroxy-hexanoyl-ACP → 5-methyl-trans-hex-2-enoyl-ACP + Water in the cytosol. 5-methyl-3-hydroxy-hexanoyl-ACP hydro-lyase (EC 4.2.1.59), no gene assigned.
- 5-methyl-trans-hex-2-enoyl-ACP + proton + Nicotinamide adenine dinucleotide phosphate - reduced → 5-methyl-hexanoyl-ACP + Nicotinamide adenine dinucleotide phosphate in the cytosol. 5mthex2eACP[c][e]:nad[c]P+ oxidoreductase (A-specific) (EC 1.3.1.10), no gene assigned.
- 5-methyl-hexanoyl-ACP + proton + Malonyl-[acyl-carrier protein] → 7-methyl-3-oxo-octanoyl-ACP + acyl carrier protein + Carbon dioxide in the cytosol. 5-methyl-hexanoyl-ACPmalonyl-[acyl-carrier-protein] C-acyltransferase (decarboxylating) (EC 2.3.1.41), encoded by ERR1022452.contigs.RAST.CDS.2700 and ERR1022452.contigs.RAST.CDS.2703.
- 7-methyl-3-oxo-octanoyl-ACP + proton + Nicotinamide adenine dinucleotide phosphate - reduced ⇌ 7-methyl-3-hydroxy-octanoyl-ACP + Nicotinamide adenine dinucleotide phosphate in the cytosol. 7-methyl-3-oxo-octanoyl-ACPNADP+ oxidoreductase (EC 1.1.1.100), encoded by ERR1022452.contigs.RAST.CDS.2702 or ERR1022452.contigs.RAST.CDS.1770 or ERR1022452.contigs.RAST.CDS.1305.
- 7-methyl-3-hydroxy-octanoyl-ACP → 7-methyl-trans-oct-2-enoyl-ACP + Water in the cytosol. 7-methyl-3-hydroxy-octanoyl-ACP hydro-lyase (EC 4.2.1.59), no gene assigned.
- 7-methyl-trans-oct-2-enoyl-ACP + proton + Nicotinamide adenine dinucleotide phosphate - reduced → 7-methyl-octanoyl-ACP + Nicotinamide adenine dinucleotide phosphate in the cytosol. 7mtoct2eACP[c][e]:nad[c]P+ oxidoreductase (A-specific) (EC 1.3.1.10), no gene assigned.
- 7-methyl-octanoyl-ACP + proton + Malonyl-[acyl-carrier protein] → 9-methyl-3-oxo-decanoyl-ACP + acyl carrier protein + Carbon dioxide in the cytosol. 7-methyl-octanoyl-ACPmalonyl-[acyl-carrier-protein] C-acyltransferase (decarboxylating) (EC 2.3.1.41), encoded by ERR1022452.contigs.RAST.CDS.2700 and ERR1022452.contigs.RAST.CDS.2703.
- 9-methyl-3-oxo-decanoyl-ACP + proton + Nicotinamide adenine dinucleotide phosphate - reduced ⇌ 9-methyl-3-hydroxy-decanoyl-ACP + Nicotinamide adenine dinucleotide phosphate in the cytosol. 9-methyl-3-oxo-decanoyl-ACPNADP+ oxidoreductase (EC 1.1.1.100), encoded by ERR1022452.contigs.RAST.CDS.1305 or ERR1022452.contigs.RAST.CDS.1770 or ERR1022452.contigs.RAST.CDS.2702.
- 9-methyl-3-hydroxy-decanoyl-ACP → 9-methyl-trans-dec-2-enoyl-ACP + Water in the cytosol. 9-methyl-3-hydroxy-decanoyl-ACP hydro-lyase (EC 4.2.1.59), no gene assigned.
- 9-methyl-trans-dec-2-enoyl-ACP + proton + Nicotinamide adenine dinucleotide phosphate - reduced → 9-methyl-decanoyl-ACP + Nicotinamide adenine dinucleotide phosphate in the cytosol. 9mtdec2eACP[c][e]:nad[c]P+ oxidoreductase (A-specific (EC 1.3.1.10), no gene assigned.
- 9-methyl-decanoyl-ACP + proton + Malonyl-[acyl-carrier protein] → 11-methyl-3-oxo-dodecanoyl-ACP + acyl carrier protein + Carbon dioxide in the cytosol. 9-methyl-decanoyl-ACPmalonyl-[acyl-carrier-protein] C-acyltransferase (decarboxylating) (EC 2.3.1.41), encoded by ERR1022452.contigs.RAST.CDS.2700 and ERR1022452.contigs.RAST.CDS.2703.
- 11-methyl-3-oxo-dodecanoyl-ACP + proton + Nicotinamide adenine dinucleotide phosphate - reduced ⇌ 11-methyl-3-hydroxy-dodecanoyl-ACP + Nicotinamide adenine dinucleotide phosphate in the cytosol. 11-methyl-3-oxo-dodecanoyl-ACPNADP+ oxidoreductase (EC 1.1.1.100), encoded by ERR1022452.contigs.RAST.CDS.1305 or ERR1022452.contigs.RAST.CDS.2702 or ERR1022452.contigs.RAST.CDS.1770.
- 11-methyl-3-hydroxy-dodecanoyl-ACP → 11-methyl-trans-dodec-2-enoyl-ACP + Water in the cytosol. 11-methyl-3-hydroxy-dodecanoyl-ACP hydro-lyase (EC 4.2.1.59), no gene assigned.
- 11-methyl-trans-dodec-2-enoyl-ACP + proton + Nicotinamide adenine dinucleotide phosphate - reduced → 11-methyl-dodecanoyl-ACP + Nicotinamide adenine dinucleotide phosphate in the cytosol. 11mtddec2eACP[c][e]:nad[c]P+ oxidoreductase (A-specific) (EC 1.3.1.10), no gene assigned.
- 11-methyl-dodecanoyl-ACP + proton + Malonyl-[acyl-carrier protein] → 13-methyl-3-oxo-tetra-decanoyl-ACP + acyl carrier protein + Carbon dioxide in the cytosol. 11-methyl-dodecanoyl-ACPmalonyl-[acyl-carrier-protein] C-acyltransferase (decarboxylating) (EC 2.3.1.41), encoded by ERR1022452.contigs.RAST.CDS.2703 and ERR1022452.contigs.RAST.CDS.2700.
- 13-methyl-3-oxo-tetra-decanoyl-ACP + proton + Nicotinamide adenine dinucleotide phosphate - reduced ⇌ 13-methyl-3-hydroxy-tetra-decanoyl-ACP + Nicotinamide adenine dinucleotide phosphate in the cytosol. 13-methyl-3-oxo-tetra-decanoyl-ACPNADP+ oxidoreductase (EC 1.1.1.100), encoded by ERR1022452.contigs.RAST.CDS.2702 or ERR1022452.contigs.RAST.CDS.1770 or ERR1022452.contigs.RAST.CDS.1305.
- 13-methyl-3-hydroxy-tetra-decanoyl-ACP → 13-methyl-trans-tetra-dec-2-enoyl-ACP + Water in the cytosol. 13-methyl-3-hydroxy-tetra-decanoyl-ACP hydro-lyase (EC 4.2.1.59), no gene assigned.
- 13-methyl-trans-tetra-dec-2-enoyl-ACP + proton + Nicotinamide adenine dinucleotide phosphate - reduced → 13-methyl-tetra-decanoyl-ACP + Nicotinamide adenine dinucleotide phosphate in the cytosol. 13mtmrs2eACP[c][e]:nad[c]P+ oxidoreductase (A-specific) (EC 1.3.1.10), no gene assigned.
- 13-methyl-tetra-decanoyl-ACP + proton + Malonyl-[acyl-carrier protein] → 15-methyl-3-oxo-hexa-decanoyl-ACP + acyl carrier protein + Carbon dioxide in the cytosol. 13-methyl-tetra-decanoyl-ACPmalonyl-[acyl-carrier-protein] C-acyltransferase (decarboxylating) (EC 2.3.1.41), encoded by ERR1022452.contigs.RAST.CDS.2703 and ERR1022452.contigs.RAST.CDS.2700.
- 15-methyl-3-oxo-hexa-decanoyl-ACP + proton + Nicotinamide adenine dinucleotide phosphate - reduced ⇌ 15-methyl-3-hydroxy-hexa-decanoyl-ACP + Nicotinamide adenine dinucleotide phosphate in the cytosol. 15-methyl-3-oxo-hexa-decanoyl-ACPNADP+ oxidoreductase (EC 1.1.1.100), encoded by ERR1022452.contigs.RAST.CDS.2702 or ERR1022452.contigs.RAST.CDS.1770 or ERR1022452.contigs.RAST.CDS.1305.
- 15-methyl-3-hydroxy-hexa-decanoyl-ACP → 15-methyl-trans-hexa-dec-2-enoyl-ACP + Water in the cytosol. 15-methyl-3-hydroxy-hexa-decanoyl-ACP hydro-lyase (EC 4.2.1.59), no gene assigned.
- 15-methyl-trans-hexa-dec-2-enoyl-ACP + proton + Nicotinamide adenine dinucleotide - reduced → 15-methyl-hexa-decanoyl-ACP + Nicotinamide adenine dinucleotide in the cytosol. 15-methyl-trans-hexa-dec-2-enoyl-ACPNAD+ oxidoreductase (A-specific) (EC 1.3.1.9), no gene assigned.
- 2-methylbutanoyl-ACP,2-methylbutyryl-ACP + proton + Malonyl-[acyl-carrier protein] → 4-methyl-3-oxo-hexanoyl-ACP + acyl carrier protein + Carbon dioxide in the cytosol. 4-methyl-3-oxo-hexanoyl-ACPmalonyl-[acyl-carrier-protein] C-acyltransferase (decarboxylating) (EC 2.3.1.41), encoded by ERR1022452.contigs.RAST.CDS.2700 and ERR1022452.contigs.RAST.CDS.2703.
- 4-methyl-3-oxo-hexanoyl-ACP + proton + Nicotinamide adenine dinucleotide phosphate - reduced ⇌ 4-methyl-3-hydroxy-hexanoyl-ACP + Nicotinamide adenine dinucleotide phosphate in the cytosol. 4-methyl-3-oxo-hexanoyl-ACPNADP+ oxidoreductase (EC 1.1.1.100), encoded by ERR1022452.contigs.RAST.CDS.1305 or ERR1022452.contigs.RAST.CDS.1770 or ERR1022452.contigs.RAST.CDS.2702.
- 4-methyl-3-hydroxy-hexanoyl-ACP → 4-methyl-trans-hex-2-enoyl-ACP + Water in the cytosol. 4-methyl-3-hydroxy-hexanoyl-ACP hydro-lyase (EC 4.2.1.59), no gene assigned.
- 4-methyl-trans-hex-2-enoyl-ACP + proton + Nicotinamide adenine dinucleotide phosphate - reduced → 4-methyl-hexanoyl-ACP + Nicotinamide adenine dinucleotide phosphate in the cytosol. 4mthex2eACP[c][e]:nad[c]P+ oxidoreductase (A-specific) (EC 1.3.1.10), no gene assigned.
- 4-methyl-hexanoyl-ACP + proton + Malonyl-[acyl-carrier protein] → 6-methyl-3-oxo-octanoyl-ACP + acyl carrier protein + Carbon dioxide in the cytosol. 4-methyl-hexanoyl-ACPmalonyl-[acyl-carrier-protein] C-acyltransferase (decarboxylating) (EC 2.3.1.41), encoded by ERR1022452.contigs.RAST.CDS.2703 and ERR1022452.contigs.RAST.CDS.2700.
- 6-methyl-3-oxo-octanoyl-ACP + proton + Nicotinamide adenine dinucleotide phosphate - reduced ⇌ 6-methyl-3-hydroxy-octanoyl-ACP + Nicotinamide adenine dinucleotide phosphate in the cytosol. 6-methyl-3-oxo-octanoyl-ACPNADP+ oxidoreductase (EC 1.1.1.100), encoded by ERR1022452.contigs.RAST.CDS.2702 or ERR1022452.contigs.RAST.CDS.1770 or ERR1022452.contigs.RAST.CDS.1305.
- 6-methyl-3-hydroxy-octanoyl-ACP → 6-methyl-trans-oct-2-enoyl-ACP + Water in the cytosol. 6-methyl-3-hydroxy-octanoyl-ACP hydro-lyase (EC 4.2.1.59), no gene assigned.
- 6-methyl-trans-oct-2-enoyl-ACP + proton + Nicotinamide adenine dinucleotide phosphate - reduced → 6-methyl-octanoyl-ACP + Nicotinamide adenine dinucleotide phosphate in the cytosol. 6mtoct2eACP[c][e]:nad[c]P+ oxidoreductase (A-specific) (EC 1.3.1.10), no gene assigned.
- 6-methyl-octanoyl-ACP + proton + Malonyl-[acyl-carrier protein] → 8-methyl-3-oxo-decanoyl-ACP + acyl carrier protein + Carbon dioxide in the cytosol. 6-methyl-octanoyl-ACPmalonyl-[acyl-carrier-protein] C-acyltransferase (decarboxylating) (EC 2.3.1.41), encoded by ERR1022452.contigs.RAST.CDS.2703 and ERR1022452.contigs.RAST.CDS.2700.
- 8-methyl-3-oxo-decanoyl-ACP + proton + Nicotinamide adenine dinucleotide phosphate - reduced ⇌ 8-methyl-3-hydroxy-decanoyl-ACP + Nicotinamide adenine dinucleotide phosphate in the cytosol. 8-methyl-3-oxo-decanoyl-ACPNADP+ oxidoreductase (EC 1.1.1.100), encoded by ERR1022452.contigs.RAST.CDS.2702 or ERR1022452.contigs.RAST.CDS.1770 or ERR1022452.contigs.RAST.CDS.1305.
- 8-methyl-3-hydroxy-decanoyl-ACP → 8-methyl-trans-dec-2-enoyl-ACP + Water in the cytosol. 8-methyl-3-hydroxy-decanoyl-ACP hydro-lyase (EC 4.2.1.59), no gene assigned.
- 8-methyl-trans-dec-2-enoyl-ACP + proton + Nicotinamide adenine dinucleotide phosphate - reduced → 8-methyl-decanoyl-ACP + Nicotinamide adenine dinucleotide phosphate in the cytosol. 8mtdec2eACP[c][e]:nad[c]P+ oxidoreductase (A-specific) (EC 1.3.1.10), no gene assigned.
- 8-methyl-decanoyl-ACP + proton + Malonyl-[acyl-carrier protein] → 10-methyl-3-oxo-dodecanoyl-ACP + acyl carrier protein + Carbon dioxide in the cytosol. 8-methyl-decanoyl-ACPmalonyl-[acyl-carrier-protein] C-acyltransferase (decarboxylating) (EC 2.3.1.41), encoded by ERR1022452.contigs.RAST.CDS.2700 and ERR1022452.contigs.RAST.CDS.2703.
- 10-methyl-3-oxo-dodecanoyl-ACP + proton + Nicotinamide adenine dinucleotide phosphate - reduced ⇌ 10-methyl-3-hydroxy-dodecanoyl-ACP + Nicotinamide adenine dinucleotide phosphate in the cytosol. 10-methyl-3-oxo-dodecanoyl-ACPNADP+ oxidoreductase (EC 1.1.1.100), encoded by ERR1022452.contigs.RAST.CDS.1305 or ERR1022452.contigs.RAST.CDS.2702 or ERR1022452.contigs.RAST.CDS.1770.
- 10-methyl-3-hydroxy-dodecanoyl-ACP → 10-methyl-trans-dodec-2-enoyl-ACP + Water in the cytosol. 10-methyl-3-hydroxy-dodecanoyl-ACP hydro-lyase (EC 4.2.1.59), no gene assigned.
- 10-methyl-trans-dodec-2-enoyl-ACP + proton + Nicotinamide adenine dinucleotide phosphate - reduced → 10-methyl-dodecanoyl-ACP + Nicotinamide adenine dinucleotide phosphate in the cytosol. 10mtddec2eACP[c][e]:nad[c]P+ oxidoreductase (A-specific) (EC 1.3.1.10), no gene assigned.
- 10-methyl-dodecanoyl-ACP + proton + Malonyl-[acyl-carrier protein] → 12-methyl-3-oxo-tetra-decanoyl-ACP + acyl carrier protein + Carbon dioxide in the cytosol. 10-methyl-dodecanoyl-ACPmalonyl-[acyl-carrier-protein] C-acyltransferase (decarboxylating) (EC 2.3.1.41), encoded by ERR1022452.contigs.RAST.CDS.2700 and ERR1022452.contigs.RAST.CDS.2703.
- 12-methyl-3-oxo-tetra-decanoyl-ACP + proton + Nicotinamide adenine dinucleotide phosphate - reduced ⇌ 12-methyl-3-hydroxy-tetra-decanoyl-ACP + Nicotinamide adenine dinucleotide phosphate in the cytosol. 12-methyl-3-oxo-tetra-decanoyl-ACPNADP+ oxidoreductase (EC 1.1.1.100), encoded by ERR1022452.contigs.RAST.CDS.2702 or ERR1022452.contigs.RAST.CDS.1770 or ERR1022452.contigs.RAST.CDS.1305.
- 12-methyl-3-hydroxy-tetra-decanoyl-ACP → 12-methyl-trans-tetra-dec-2-enoyl-ACP + Water in the cytosol. 12-methyl-3-hydroxy-tetra-decanoyl-ACP hydro-lyase (EC 4.2.1.59), no gene assigned.
- 12-methyl-trans-tetra-dec-2-enoyl-ACP + proton + Nicotinamide adenine dinucleotide phosphate - reduced → 12-methyl-tetra-decanoyl-ACP + Nicotinamide adenine dinucleotide phosphate in the cytosol. 12mtmrs2eACP[c][e]:nad[c]P+ oxidoreductase (A-specific) (EC 1.3.1.10), no gene assigned.
- 12-methyl-tetra-decanoyl-ACP + proton + Malonyl-[acyl-carrier protein] → 14-methyl-3-oxo-hexa-decanoyl-ACP + acyl carrier protein + Carbon dioxide in the cytosol. 12-methyl-tetra-decanoyl-ACPmalonyl-[acyl-carrier-protein] C-acyltransferase (decarboxylating) (EC 2.3.1.41), encoded by ERR1022452.contigs.RAST.CDS.2703 and ERR1022452.contigs.RAST.CDS.2700.
- 14-methyl-3-oxo-hexa-decanoyl-ACP + proton + Nicotinamide adenine dinucleotide phosphate - reduced ⇌ 14-methyl-3-hydroxy-hexa-decanoyl-ACP + Nicotinamide adenine dinucleotide phosphate in the cytosol. 14-methyl-3-oxo-hexa-decanoyl-ACPNADP+ oxidoreductase (EC 1.1.1.100), encoded by ERR1022452.contigs.RAST.CDS.2702 or ERR1022452.contigs.RAST.CDS.1770 or ERR1022452.contigs.RAST.CDS.1305.
- 14-methyl-3-hydroxy-hexa-decanoyl-ACP → 14-methyl-trans-hexa-dec-2-enoyl-ACP + Water in the cytosol. 14-methyl-3-hydroxy-hexa-decanoyl-ACP hydro-lyase (EC 4.2.1.59), no gene assigned.
- 14-methyl-trans-hexa-dec-2-enoyl-ACP + proton + Nicotinamide adenine dinucleotide - reduced → 14-methyl-hexa-decanoyl-ACP + Nicotinamide adenine dinucleotide in the cytosol. 14-methyl-trans-hexa-dec-2-enoyl-ACPNAD+ oxidoreductase (A-specific) (EC 1.3.1.9), no gene assigned.
- 4-methyl-pentanoyl-ACP + proton + Malonyl-[acyl-carrier protein] → 6-methyl-3-oxo-heptanoyl-ACP + acyl carrier protein + Carbon dioxide in the cytosol. 4-methyl-pentanoyl-ACPmalonyl-[acyl-carrier-protein] C-acyltransferase (decarboxylating) (EC 2.3.1.41), encoded by ERR1022452.contigs.RAST.CDS.2700 and ERR1022452.contigs.RAST.CDS.2703.
- 6-methyl-3-oxo-heptanoyl-ACP + proton + Nicotinamide adenine dinucleotide phosphate - reduced ⇌ 6-methyl-3-hydroxy-heptanoyl-ACP + Nicotinamide adenine dinucleotide phosphate in the cytosol. 6-methyl-3-oxo-heptanoyl-ACPNADP+ oxidoreductase (EC 1.1.1.100), encoded by ERR1022452.contigs.RAST.CDS.1305 or ERR1022452.contigs.RAST.CDS.1770 or ERR1022452.contigs.RAST.CDS.2702.
- Butyryl-ACP (n-C4:0ACP) + proton + Malonyl-[acyl-carrier protein] → 3-Oxohexanoyl-[acyl-carrier protein] + acyl carrier protein + Carbon dioxide in the cytosol. 3-oxoacyl-[acyl-carrier-protein] synthase (n-C6:0) (EC 2.3.1.41), encoded by ERR1022452.contigs.RAST.CDS.2703 and ERR1022452.contigs.RAST.CDS.2700.
- 3-Oxohexanoyl-[acyl-carrier protein] + proton + Nicotinamide adenine dinucleotide phosphate - reduced ⇌ (R)-3-Hydroxyhexanoyl-[acyl-carrier protein] + Nicotinamide adenine dinucleotide phosphate in the cytosol. 3-oxoacyl-[acyl-carrier-protein] reductase (n-C6:0) (EC 1.1.1.100), encoded by ERR1022452.contigs.RAST.CDS.1305 or ERR1022452.contigs.RAST.CDS.2702 or ERR1022452.contigs.RAST.CDS.1770.
- 6-methyl-heptanoyl-ACP + proton + Malonyl-[acyl-carrier protein] → 8-methyl-3-oxo-nonanoyl-ACP + acyl carrier protein + Carbon dioxide in the cytosol. 6-methyl-heptanoyl-ACPmalonyl-[acyl-carrier-protein] C-acyltransferase (decarboxylating) (EC 2.3.1.41), encoded by ERR1022452.contigs.RAST.CDS.2700 and ERR1022452.contigs.RAST.CDS.2703.
- 8-methyl-3-oxo-nonanoyl-ACP + proton + Nicotinamide adenine dinucleotide phosphate - reduced ⇌ 8-methyl-3-hydroxy-nonanoyl-ACP + Nicotinamide adenine dinucleotide phosphate in the cytosol. 8-methyl-3-oxo-nonanoyl-ACPNADP+ oxidoreductase (EC 1.1.1.100), encoded by ERR1022452.contigs.RAST.CDS.1305 or ERR1022452.contigs.RAST.CDS.1770 or ERR1022452.contigs.RAST.CDS.2702.
- proton + Hexanoyl-ACP (n-C6:0ACP) + Malonyl-[acyl-carrier protein] → 3-Oxooctanoyl-[acyl-carrier protein] + acyl carrier protein + Carbon dioxide in the cytosol. 3-oxoacyl-[acyl-carrier-protein] synthase (n-C8:0) (EC 2.3.1.41), encoded by ERR1022452.contigs.RAST.CDS.2700 and ERR1022452.contigs.RAST.CDS.2703.
- 3-Oxooctanoyl-[acyl-carrier protein] + proton + Nicotinamide adenine dinucleotide phosphate - reduced ⇌ (R)-3-Hydroxyoctanoyl-[acyl-carrier protein] + Nicotinamide adenine dinucleotide phosphate in the cytosol. 3-oxoacyl-[acyl-carrier-protein] reductase (n-C8:0) (EC 1.1.1.100), encoded by ERR1022452.contigs.RAST.CDS.1305 or ERR1022452.contigs.RAST.CDS.2702 or ERR1022452.contigs.RAST.CDS.1770.
- 8-methyl-nonanoyl-ACP + proton + Malonyl-[acyl-carrier protein] → 10-methyl-3-oxo-undecanoyl-ACP + acyl carrier protein + Carbon dioxide in the cytosol. 8-methyl-nonanoyl-ACPmalonyl-[acyl-carrier-protein] C-acyltransferase (decarboxylating) (EC 2.3.1.41), encoded by ERR1022452.contigs.RAST.CDS.2703 and ERR1022452.contigs.RAST.CDS.2700.
- 10-methyl-3-oxo-undecanoyl-ACP + proton + Nicotinamide adenine dinucleotide phosphate - reduced ⇌ 10-methyl-3-hydroxy-undecanoyl-ACP + Nicotinamide adenine dinucleotide phosphate in the cytosol. 10-methyl-3-oxo-undecanoyl-ACPNADP+ oxidoreductase (EC 1.1.1.100), encoded by ERR1022452.contigs.RAST.CDS.2702 or ERR1022452.contigs.RAST.CDS.1770 or ERR1022452.contigs.RAST.CDS.1305.
- Acetyl-ACP + proton + Malonyl-[acyl-carrier protein] → acyl carrier protein + Acetoacetyl-ACP + Carbon dioxide in the cytosol. beta-ketoacyl-ACP synthase (EC 2.3.1.41), encoded by ERR1022452.contigs.RAST.CDS.2703 and ERR1022452.contigs.RAST.CDS.2700.
- Acetoacetyl-ACP + proton + Nicotinamide adenine dinucleotide phosphate - reduced ⇌ (3R)-3-Hydroxyacyl-[acyl-carrier protein] + Nicotinamide adenine dinucleotide phosphate in the cytosol. 3-oxoacyl-[acyl-carrier-protein] reductase (n-C4:0) (EC 1.1.1.100), encoded by ERR1022452.contigs.RAST.CDS.1770 or ERR1022452.contigs.RAST.CDS.2702 or ERR1022452.contigs.RAST.CDS.1305.

Subsystem: Fatty acid synthesis